One subsystem of bh_ungapfilled_model (hariszaf/metabolic_toy_model), a genome-scale metabolic model of an organism or community that the file does not name: 3 reactions and 2 genes.
The model file names no subsystems; reactions are grouped by the subsystem or pathway that their identifiers have in BiGG, VMH, KEGG or MetaCyc, so a group may be only a fragment of its pathway.

reaction | equation | compartment | EC | gene rule | PMID
D-Gluconate:NADP+ 5-oxidoreductase | NADP + GLCN ⇌ NADPH + H+ + 5-Dehydrogluconate | cytosol | 1.1.1.69 | fig.6666666.990220.peg.4141 | -
L-Idonate:NADP oxidoreductase | NADP + L-Idonate ⇌ NADPH + H+ + 5-Dehydrogluconate | cytosol | 1.1.1.128, 1.1.1.264 | fig.6666666.990220.peg.4140 | -
L-Idonate:NAD oxidoreductase | NAD + L-Idonate ⇌ NADH + H+ + 5-Dehydrogluconate | cytosol | 1.1.1.264, 1.1.1.366 | fig.6666666.990220.peg.4140 | -

Subsystem: L-idonate degradation